Vitamin B2 metabolism in Prevotella oralis ATCC 33269
Subsystem of AGORA 1.03 Prevotella oralis ATCC 33269, a genome-scale metabolic model of Prevotella oralis ATCC 33269. It holds 16 reactions and 16 genes.

- D-ribulose 5-phosphate(2-) → 3,4-dihydroxy-2-butanone 4-phosphate + Formate + H+ in the cytosol. 3,4-Dihydroxy-2-butanone-4-phosphate synthase (EC 4.1.99.12), encoded by 873533.3.peg.786.
- 4-(1-D-Ribitylamino)-5-aminouracil + 3,4-dihydroxy-2-butanone 4-phosphate → 6,7-Dimethyl-8-(1-D-ribityl)lumazine + 2 H2O + phosphate in the cytosol. riboflavin synthase (EC 2.5.1.78, 2.5.1.9), encoded by 873533.3.peg.934.
- 2 6,7-Dimethyl-8-(1-D-ribityl)lumazine → 4-(1-D-Ribitylamino)-5-aminouracil + Riboflavin in the cytosol. riboflavin synthase (EC 2.5.1.9), encoded by 873533.3.peg.2151.
- H+ + NADH + Riboflavin → NAD+ + Reduced riboflavin in the cytosol. flavin reductase (NAD) (EC 1.5.1.36, 1.5.1.41), encoded by g.3533.peg.336.
- ATP + Riboflavin → ADP + FMN + H+ in the cytosol. Riboflavin Kinase (EC 2.7.1.26), encoded by 873533.3.peg.1096.
- ATP + FMN + H+ → FAD + Diphosphate in the cytosol. FMN Adenylyltransferase (EC 2.7.7.2), encoded by 873533.3.peg.1096.
- FAD + H+ + NADH → FADH2 + NAD+ in the cytosol. FAD reductase (EC 1.5.1.36, 1.5.1.37, 1.5.1.45), encoded by g.3533.peg.444.
- 4 Fe2+ + 4 H+ + O2 → 4 Fe3+ + 2 H2O in the cytosol. Ferroxidase (EC 1.16.3.1), encoded by g.3533.peg.2367.
- GTP + 3 H2O → 2,5-Diamino-6-hydroxy-4-(5-phosphoribosylamino)-pyrimidine + Formate + 2 H+ + Diphosphate in the cytosol. GTP cyclohydrolase II, encoded by g.3533.peg.2449.
- 2,5-Diamino-6-hydroxy-4-(5-phosphoribosylamino)-pyrimidine + H2O + H+ → 5-Amino-6-(5-phosphoribosylamino)uracil + Ammonium in the cytosol. diaminohydroxyphosphoribosylaminopyrimidine deaminase, encoded by (g.3533.peg.323 and g.3533.peg.323) or g.3533.peg.794.
- 5-Amino-6-(5-phosphoribosylamino)uracil + H+ + NADPH → 5-Amino-6-(5-phosphoribitylamino)uracil + NADP+ in the cytosol. 5-amino-6-(5-phosphoribosylamino)uracil reductase (EC 1.1.1.193), encoded by 873533.3.peg.1397.
- 5-Amino-6-(5-phosphoribitylamino)uracil + H2O → 4-(1-D-Ribitylamino)-5-aminouracil + phosphate in the cytosol. pyrimidine phosphatase (EC 3.1.3.-, 3.1.3.104), encoded by unknown gene.
- GTP + 3 H2O → 2,5-Diamino-6-(ribosylamino)-4-(3H)-pyrimidinone 5-phosphate + Formate + 2 H+ + Diphosphate in the cytosol. GTP cyclohydrolase II (25drapp) (EC 3.5.4.25), encoded by 873533.3.peg.786.
- 2,5-Diamino-6-(ribosylamino)-4-(3H)-pyrimidinone 5-phosphate + H2O + H+ → 5-Amino-6-(5-phosphoribosylamino)uracil + Ammonium in the cytosol. diaminohydroxyphosphoribosylaminopryrimidine deaminase (25drapp) (EC 3.5.4.26), encoded by 873533.3.peg.1397.
- ATP + GTP → AMP + Guanosine 3-diphosphate 5-triphosphate + H+ in the cytosol. GTP diphosphokinase (EC 2.7.6.5), encoded by g.3533.peg.1386 or g.3533.peg.655.
- H2O + NMN → phosphate + N-Ribosylnicotinamide in the cytosol. 5-Nucleotidase (dTMP) (EC 3.1.3.35, 3.1.3.5, 3.1.3.89), encoded by g.3533.peg.1380 or g.3533.peg.2315 or g.3533.peg.2261.

Genes: 873533.3.peg.1397, 873533.3.peg.786, g.3533.peg.323, g.3533.peg.794, g.3533.peg.444, g.3533.peg.2367, g.3533.peg.336, 873533.3.peg.1096, g.3533.peg.2449, g.3533.peg.1386, g.3533.peg.655, g.3533.peg.1380, g.3533.peg.2315, g.3533.peg.2261, 873533.3.peg.934, 873533.3.peg.2151